A KEGG organism pathway
Organism: Pyrococcus yayanosii (Prokaryotes > Archaea > Methanobacteriota > Pyrococcus)
Genes are placed on KEGG's reference pathway by orthology. The organism may not use every step.

Reaction sequence 1:
Step 1: Glycerone phosphate <=> D-Glyceraldehyde 3-phosphate. D-Glyceraldehyde 3-phosphate <=> Glycerone phosphate (R01015, EC 5.3.1.1). Catalysed by triosephosphate isomerase (TIM): PYCH_13930.
Step 2: D-Glyceraldehyde 3-phosphate <=> 3-Phospho-D-glyceroyl phosphate. D-Glyceraldehyde 3-phosphate + Orthophosphate + NAD+ <=> 3-Phospho-D-glyceroyl phosphate + NADH + H+ (R01061, EC 1.2.1.59). Catalysed by glyceraldehyde-3-phosphate dehydrogenase (NAD(P)+) (phosphorylating): PYCH_00860. Alternatively: D-Glyceraldehyde 3-phosphate + Orthophosphate + NADP+ <=> 3-Phospho-D-glyceroyl phosphate + NADPH + H+ (R01063, EC 1.2.1.59). Catalysed by glyceraldehyde-3-phosphate dehydrogenase (NAD(P)+) (phosphorylating): PYCH_00860.
Step 3: 3-Phospho-D-glyceroyl phosphate <=> 3-Phospho-D-glycerate. ATP + 3-Phospho-D-glycerate <=> ADP + 3-Phospho-D-glyceroyl phosphate (R01512, EC 2.7.2.3). Catalysed by phosphoglycerate kinase: PYCH_00130.
* Alternative to steps 2-3: D-Glyceraldehyde 3-phosphate => 3-Phospho-D-glycerate. D-Glyceraldehyde 3-phosphate + H2O + 2 Oxidized ferredoxin <=> 3-Phospho-D-glycerate + 2 H+ + 2 Reduced ferredoxin (R07159, EC 1.2.7.6). Catalysed by glyceraldehyde-3-phosphate dehydrogenase (ferredoxin): PYCH_18690.
Step 4: 3-Phospho-D-glycerate <=> 2-Phospho-D-glycerate. 2-Phospho-D-glycerate <=> 3-Phospho-D-glycerate (R01518, EC 5.4.2.12). Catalysed by 2,3-bisphosphoglycerate-independent phosphoglycerate mutase: PYCH_00670.
Step 5: 2-Phospho-D-glycerate <=> Phosphoenolpyruvate. 2-Phospho-D-glycerate <=> Phosphoenolpyruvate + H2O (R00658, EC 4.2.1.11). Catalysed by enolase 1/2/3: PYCH_02580, PYCH_12970.
Step 6: Phosphoenolpyruvate => Pyruvate. ATP + Pyruvate <=> ADP + Phosphoenolpyruvate (R00200, EC 2.7.1.40). Catalysed by pyruvate kinase: PYCH_07870.

Reaction sequence 2:
Step 1: L-Serine + L-Homocysteine => L-Cystathionine. L-Serine + L-Homocysteine <=> L-Cystathionine + H2O (R01290, EC 4.2.1.22). Catalysed by cystathionine beta-synthase: PYCH_08690, PYCH_09090.
Step 2: L-Cystathionine => L-Cysteine. L-Cystathionine + H2O <=> L-Cysteine + Ammonia + 2-Oxobutanoate (R01001, EC 4.4.1.1). Catalysed by cystathionine gamma-lyase: PYCH_08680, PYCH_09080.

Reaction sequence 3 (genes listed for only part of it):
Step 1: D-Fructose 6-phosphate <=> D-arabino-Hex-3-ulose 6-phosphate. D-arabino-Hex-3-ulose 6-phosphate <=> D-Fructose 6-phosphate (R05339, EC 5.3.1.27). Catalysed by 3-hexulose-6-phosphate synthase / 6-phospho-3-hexuloisomerase: PYCH_13020.
Step 2: D-arabino-Hex-3-ulose 6-phosphate <=> D-Ribulose 5-phosphate. D-Ribulose 5-phosphate + Formaldehyde <=> D-arabino-Hex-3-ulose 6-phosphate (R05338, EC 4.1.2.43). Catalysed by 3-hexulose-6-phosphate synthase / 6-phospho-3-hexuloisomerase: PYCH_13020.
Step 3: D-Ribulose 5-phosphate <=> D-Ribose 5-phosphate. Reaction R01056. No gene is listed for this step.

Reaction sequence 4 (genes listed for only part of it):
Step 1: 3-Phospho-D-glycerate <=> 3-Phosphonooxypyruvate. Reaction R01513. No gene is listed for this step.
Step 2: 3-Phosphonooxypyruvate <=> O-Phospho-L-serine. O-Phospho-L-serine + 2-Oxoglutarate <=> 3-Phosphonooxypyruvate + L-Glutamate (R04173, EC 2.6.1.52). Catalysed by phosphoserine transaminase: PYCH_11620.
Step 3: O-Phospho-L-serine => L-Serine. O-Phospho-L-serine + H2O <=> L-Serine + Orthophosphate (R00582, EC 3.1.3.3). Catalysed by phosphoserine phosphatase: PYCH_13920.

Further reactions:
* N-Succinyl-LL-2,6-diaminoheptanedioate => LL-2,6-Diaminoheptanedioate. N-Succinyl-LL-2,6-diaminoheptanedioate + H2O <=> Succinate + LL-2,6-Diaminoheptanedioate (R02734, EC 3.5.1.18). Catalysed by succinyl-diaminopimelate desuccinylase: PYCH_16900.
* L-Aspartate 4-semialdehyde => L-Homoserine. L-Homoserine + NAD+ <=> L-Aspartate 4-semialdehyde + NADH + H+ (R01773, EC 1.1.1.3). Catalysed by homoserine dehydrogenase: PYCH_02670.
* L-Aspartate 4-semialdehyde => L-Homoserine. L-Homoserine + NADP+ <=> L-Aspartate 4-semialdehyde + NADPH + H+ (R01775, EC 1.1.1.3). Catalysed by homoserine dehydrogenase: PYCH_02670.
* N-Acetyl-L-citrulline => L-Citrulline. N-Acetyl-L-citrulline + H2O <=> Acetate + L-Citrulline (R09107, EC 3.5.1.16). Catalysed by acetylornithine deacetylase: PYCH_08430.
* L-Methionine => S-Adenosyl-L-methionine. Orthophosphate + Diphosphate + S-Adenosyl-L-methionine <=> ATP + L-Methionine + H2O (R00177, EC 2.5.1.6). Catalysed by S-adenosylmethionine synthetase: PYCH_00930.
* N-Acetylornithine => L-Ornithine. N-Acetylornithine + H2O <=> Acetate + L-Ornithine (R00669, EC 3.5.1.16). Catalysed by acetylornithine deacetylase: PYCH_08430.
* Carbamoyl phosphate + L-Ornithine => L-Citrulline. Carbamoyl phosphate + L-Ornithine <=> Orthophosphate + L-Citrulline (R01398, EC 2.1.3.3). Catalysed by ornithine carbamoyltransferase: PYCH_05820.
* O-Phospho-L-homoserine => L-Threonine. O-Phospho-L-homoserine + H2O <=> L-Threonine + Orthophosphate (R01466, EC 4.2.3.1). Catalysed by threonine synthase: PYCH_07240.
* D-Fructose 1,6-bisphosphate <=> D-Glyceraldehyde 3-phosphate. D-Fructose 1,6-bisphosphate <=> Glycerone phosphate + D-Glyceraldehyde 3-phosphate (R01068, EC 4.1.2.13). Catalysed by fructose 1,6-bisphosphate aldolase/phosphatase: PYCH_00240; fructose-bisphosphate aldolase, class I: PYCH_14890.
* Phenylpyruvate => L-Phenylalanine. L-Phenylalanine + 2-Oxoglutarate <=> Phenylpyruvate + L-Glutamate (R00694, EC 2.6.1.1, 2.6.1.9). Catalysed by aspartate aminotransferase: PYCH_02880; histidinol-phosphate aminotransferase: PYCH_08080.
* 3-(4-Hydroxyphenyl)pyruvate => L-Tyrosine. L-Tyrosine + 2-Oxoglutarate <=> 3-(4-Hydroxyphenyl)pyruvate + L-Glutamate (R00734, EC 2.6.1.1, 2.6.1.9). Catalysed by aspartate aminotransferase: PYCH_02880; histidinol-phosphate aminotransferase: PYCH_08080.
* D-Ribose 5-phosphate => 5-Phospho-alpha-D-ribose 1-diphosphate. ATP + D-Ribose 5-phosphate <=> AMP + 5-Phospho-alpha-D-ribose 1-diphosphate (R01049, EC 2.7.6.1). Catalysed by ribose-phosphate pyrophosphokinase: PYCH_13160.
* 3-(Imidazol-4-yl)-2-oxopropyl phosphate => L-Histidinol phosphate. L-Histidinol phosphate + 2-Oxoglutarate <=> 3-(Imidazol-4-yl)-2-oxopropyl phosphate + L-Glutamate (R03243, EC 2.6.1.9). Catalysed by histidinol-phosphate aminotransferase: PYCH_08080.
* L-Aspartate <=> Oxaloacetate. L-Aspartate + 2-Oxoglutarate <=> Oxaloacetate + L-Glutamate (R00355, EC 2.6.1.1). Catalysed by aspartate aminotransferase: PYCH_02880.
* L-Aspartate => L-Asparagine. ATP + L-Aspartate + L-Glutamine + H2O <=> AMP + Diphosphate + L-Asparagine + L-Glutamate (R00578, EC 6.3.5.4). Catalysed by asparagine synthase (glutamine-hydrolysing): PYCH_07220.
* L-Glutamate => L-Glutamine. ATP + L-Glutamate + Ammonia <=> ADP + Orthophosphate + L-Glutamine (R00253, EC 6.3.1.2). Catalysed by glutamine synthetase: PYCH_18910.
* L-Glutamine => L-Glutamate. 2 L-Glutamate + NADP+ <=> L-Glutamine + 2-Oxoglutarate + NADPH + H+ (R00114, EC 1.4.1.13). Catalysed by glutamate synthase (NADPH) small chain: PYCH_11210.
* Glycine <=> L-Serine. 5,10-Methylenetetrahydrofolate + Glycine + H2O <=> Tetrahydrofolate + L-Serine (R00945, EC 2.1.2.1). Catalysed by glycine hydroxymethyltransferase: PYCH_02270.
* D-Fructose 6-phosphate <=> D-Fructose 1,6-bisphosphate. ADP + D-Fructose 6-phosphate <=> AMP + D-Fructose 1,6-bisphosphate (R05805, EC 2.7.1.146). Catalysed by ADP-dependent phosphofructokinase/glucokinase: PYCH_02450, PYCH_10910.

The pathway described above: Biosynthesis of amino acids - Pyrococcus yayanosii
KEGG pathway pya01230
Class: Pathway map

This map presents a modular architecture of the biosynthesis pathways of twenty amino acids, which may be viewed as consisting of the core part and its extensions. The core part is the KEGG module for conversion of three-carbon compounds from glyceraldehyde-3P to pyruvate, together with the pathways around serine and glycine. This KEGG module is the most conserved one in the KEGG MODULE database and is found in almost all the completely sequenced genomes. The extensions are the pathways containing the reaction modules RM001, RM033, RM032, and RM002 for biosynthesis of branched-chain amino acids (left) and basic amino acids (bottom), and the pathways for biosynthesis of histidine and aromatic amino acids (top right). It is interesting to note that the so-called essential amino acids that cannot be synthesized in human and other organisms generally appear in these extensions. Furthermore, the bottom extension of basic amino acids appears to be most divergent containing multiple pathways for lysine biosynthesis and multiple gene sets for arginine biosynthesis.

Modules complete in this genome:
* Cysteine biosynthesis, homocysteine + serine => cysteine (M00338)
* Glycolysis, core module involving three-carbon compounds (M00002)
* PRPP biosynthesis, ribose-5P => PRPP (M00005)
* Pentose phosphate pathway, archaea, fructose-6P => ribose-5P (M00580)
